One subsystem of Prevotella melaninogenica ATCC 25845 (Bhagyasri20/ScRNA_seq), a genome-scale metabolic model of Prevotella melaninogenica ATCC 25845: 9 reactions and 10 genes.
The model file names no subsystems; reactions are grouped by the subsystem or pathway that their identifiers have in BiGG, VMH, KEGG or MetaCyc, so a group may be only a fragment of its pathway.

reaction | equation | compartment | EC | gene rule | PMID
N-Acetyl-L-Aspartate Amidohydrolase | H2O + N-acetyl-L-aspartate(2-) → Acetate + L-aspartate | cytosol | 3.5.1.14, 3.5.1.15 | g.2241.peg.1771 | -
Asparagine synthetase | L-aspartate + ATP-energy + Ammonium → AMP + L-asparagine + H+ + Diphosphate | cytosol | 6.3.1.1, 6.3.5.4 | 553174.6.971.peg | -
L-Asparagine Amidohydrolase / Cyanoamino Acid Metabolism / Nitrogen Metabolism Ec:3.5.1.1 Ec:3.5.1.38 | L-asparagine + H2O → L-aspartate + Ammonium | cytosol | - | 553174.6.1629_16.peg | -
L-aspartase | L-aspartate → Fumarate + Ammonium | cytosol | 4.3.1.1 | 553174.3.peg.1450 or 553174.3.peg.850 | -
Aspartate Transaminase | 2-Oxoglutarate + L-aspartate ⇌ L-glutamate + Oxaloacetate | cytosol | 2.6.1.1 | 553174.6.1775.peg or 553174.6.402.peg | -
L-aspartate oxidase | L-aspartate + H2O + O2 → Hydrogen peroxide + Ammonium + Oxaloacetate | cytosol | 1.4.3.16, 1.4.3.2 | g.2241.peg.1285 | -
2-Oxoglutaramate Amidohydrolase | H2O + 2-oxoglutaramate → 2-Oxoglutarate + Ammonium | cytosol | 3.5.1.111, 3.5.1.3 | g.2241.peg.2285 | -
Alanine Racemase | L-alanine ⇌ D-alanine | cytosol | 5.1.1.1 | 553174.6.2246.peg | -
D-alanine--D-alanine ligase (EC 6.3.2.4) | 2 D-alanine + ATP-energy → ADP + D-Alanyl-D-alanine + H+ + phosphate | cytosol | - | - | -

Genes: g.2241.peg.1771, g.2241.peg.2285, 553174.6.971.peg, 553174.6.2246.peg, 553174.3.peg.1450, 553174.3.peg.850, 553174.6.1775.peg, 553174.6.402.peg, 553174.6.1629_16.peg, g.2241.peg.1285

Subsystem: Alanine and Aspartate Metabolism